One subsystem of AGORA2 Lactococcus garvieae 8831, a genome-scale metabolic model of Lactococcus garvieae 8831, version 2.01: 5 reactions and 4 genes.
Reactions are grouped by the subsystem they have in other AGORA2 strains.

1. N-Acetyl-D-galactosaminyl-(N-acetylneuraminyl)-D-galactosyl-D-glucosylceramide Hydrolase
   N-Acetyl-D-galactosaminyl-1,4-beta-N-acetylneuraminyl-2,3-alpha-D- galactosyl-1,4-beta-D-glucosylceramide + H2O <-> N-acetylneuraminate + GA2  (cytoplasm)
   Genes: LG8831_RS0107095 or LG8831_RS0107345 or LG8831_RS0104380

2. (N-Acetylneuraminyl)-D-galactosyl-D-glucosylceramide hydrolase
   beta-D-Galactosyl-1,4-beta-D-glucosylceramide + N-acetylneuraminate <-> alpha-N-acetylneuraminosyl-(2->3)-beta-D-galactosyl-(1->4)-beta-D-glucosylceramide(1-) + H2O  (cytoplasm)
   Genes: LG8831_RS0104380 or LG8831_RS0107095 or LG8831_RS0107345

3. beta-D-Galactosyl-1,4-beta-D-glucosylceramide galactohydrolase
   beta-D-Galactosyl-1,4-beta-D-glucosylceramide + H2O <-> D-Galactose + D-glucosyl-N-acylsphingosine  (cytoplasm)
   Genes: WP_019294111.1

4. beta-D-Galactosyl-1,4-beta-D-glucosylceramide galactohydrolase
   beta-D-Galactosyl-1,4-beta-D-glucosylceramide + H2O <-> beta D-Galactose + D-glucosyl-N-acylsphingosine  (cytoplasm)
   Genes: WP_019294111.1

5. Sialidase, Cytosol (Neu2)
   N-acetylneuraminosyl-D-galactosyl-N-acetyl-D-galactosaminyl-(N-acetylneuraminosyl)-D-galactosyl-D-glucosylceramide dianion + H2O -> N-acetylneuraminate + ganglioside GM1  (cytoplasm)
   Genes: LG8831_RS0104380 or LG8831_RS0107095 or LG8831_RS0107345

Genes: LG8831_RS0107095, LG8831_RS0107345, LG8831_RS0104380, WP_019294111.1

Subsystem: Sphingolipid metabolism